One subsystem of 1196181.4 (emmamglass/PATHGENN), a genome-scale metabolic model of Listeria monocytogenes serotype 1/2a str. 04-5457: 4 reactions and 7 genes.
The model file names no subsystems; reactions are grouped by the subsystem or pathway that their identifiers have in BiGG, VMH, KEGG or MetaCyc, so a group may be only a fragment of its pathway.
Identifiers like lmo:lmo0039 are KEGG genes, often of other species, which seem to stand in for this genome's matching genes.

1. ATP:carbamate phosphotransferase, EC 2.7.2.2
   Carbamate + ATP ⇌ Carbamoylphosphate + ADP  (cytosol)
   Genes: lmo:lmo0039 or haxi:HAALTHF_04080n or lmo:lmo1836 or lmo:lmo1835

2. ethylnitronate:oxygen 2-oxidoreductase (nitrite-forming), EC 1.13.12.16
   Ethylnitronate + O2 + H+ + FMNH2 ⇌ H2O + FMN + Acetaldehyde + Nitrite  (cytosol)
   Genes: amic:Ami3637_09295

3. ammonium-hydroxide:NADP+ oxidoreductase, EC 1.7.1.4
   Nitrite + 3 NADH + 4 H+ → NH4OH + H2O + 3 NAD  (cytosol)
   Genes: tma:TM0754

4. reduced ferredoxin:dinitrogen oxidoreductase (ATP-hydrolysing), EC 1.18.6.1
   N2 + 16 H2O + 16 ATP + 8 Reducedferredoxin ⇌ 16 ADP + 16 Phosphate + 2 NH3 + 6 H+ + 8 Oxidizedferredoxin + H2  (cytosol)
   Genes: cad:Curi_c03680

Genes: lmo:lmo0039, haxi:HAALTHF_04080n, lmo:lmo1836, lmo:lmo1835, tma:TM0754, amic:Ami3637_09295, cad:Curi_c03680

Subsystem: Nitrogen metabolism